Carbon fixation in photosynthetic organisms in Chloroflexota bacterium
Subsystem of 2026724.0 (lanl/friendlyNets), a genome-scale metabolic model of Chloroflexota bacterium. It holds 3 reactions and 4 genes.
The model file names no subsystems; reactions are grouped by the subsystem or pathway that their identifiers have in BiGG, VMH, KEGG or MetaCyc, so a group may be only a fragment of its pathway.

1. Sedoheptulose 1,7-bisphosphate D-glyceraldehyde-3-phosphate-lyase (rxn01334_c0), EC 4.1.2.-, 4.1.2.13
   Sedoheptulose 1,7-bisphosphate <=> D-Erythrose4-phosphate + Glycerone-phosphate  (cytosol)
   Genes: UCD99852.1

2. D-Fructose 6-phosphate:D-glyceraldehyde-3-phosphate glycolaldehyde transferase (rxn00785_c0), EC 2.2.1.1
   D-fructose-6-phosphate + Glyceraldehyde3-phosphate <=> D-Xylulose5-phosphate + D-Erythrose4-phosphate  (cytosol)
   Genes: UCE00809.1 or UCD99798.1 or UCE00810.1

3. D-fructose-6-phosphate D-erythrose-4-phosphate-lyase (adding phosphate, acetyl-phosphate-forming) (rxn15060_c0), EC 4.1.2.22
   Phosphate + 6-O-phosphonato-beta-D-fructofuranose => H2O + Acetylphosphate + D-Erythrose4-phosphate  (cytosol)